2_gapfilling_blastp (AuReMe/MeneVal): dipicolinate biosynthesis
Organism: an organism or community that the file does not name
3 reactions and 8 genes.

1. Aspartate-semialdehyde dehydrogenase
   NADP+ + L-aspartate 4-semialdehyde + phosphate <=> L-aspartyl-4-phosphate + NADPH + H+  (cytosol)
   Genes: (c2864) or (c4220)

2. Lysine-sensitive aspartokinase III
   L-aspartate + ATP => L-aspartyl-4-phosphate + ADP  (cytosol)
   Genes: (c4990) or (c0003) or (c4893) or (c2986)

3. Dihydrodipicolinate synthase
   pyruvate + L-aspartate 4-semialdehyde => (2S,4S)-4-hydroxy-2,3,4,5-tetrahydrodipicolinate + H2O + H+  (cytosol)
   Genes: (c0761) or (c3006)